One subsystem of blankName (saracardoso/Metabolic_Models), a genome-scale metabolic model of Homo sapiens: 8 reactions and 9 genes.

reaction | equation | compartment | EC | gene rule | PMID
Phosphatidylinositol-3,4-Bisphosphate 4-Phosphatase | H2O + phosphatidylinositol-4,5-bisphosphate <-> 1-phosphatidyl-1D-myo-inositol-5-phosphate + Pi | nucleus | 3.1.3.66 | - | 11756679, 7556092, 7567999, 9295334, 9356448
Phosphatidylinositol-3,4,5-Trisphosphate 3-Phosphatase | 1-phosphatidyl-1D-myo-inositol-5-phosphate + H2O -> PI pool + Pi | nucleus | 3.1.3.67 | - | 7556092, 9367831 Closed in the default model.
Phospholipase D | H2O + PI pool -> H+ + inositol + phosphatidate-LD-PI pool | cytosol | 3.1.4.4 | PLD2 | 3135804 Closed in the default model.
Phospholipase D | H2O + PI pool -> H+ + inositol + phosphatidate-LD-PI pool | endoplasmic reticulum | 3.1.4.4 | PLD1 | 3135804 Closed in the default model.
Phosphatidylinositol-3,4-Bisphosphate 4-Phosphatase | H2O + phosphatidylinositol-4,5-bisphosphate <-> Pi + 1-phosphatidyl-1D-myo-inositol-5-phosphate | mitochondria | 3.1.3.66 | OXSM | 11756679, 7556092, 7567999, 9295334, 9356448
1-Phosphatidylinositol 4-Kinase | ATP + 1-phosphatidyl-1D-myo-inositol-5-phosphate -> ADP + H+ + phosphatidylinositol-4,5-bisphosphate | mitochondria | 2.7.1.67 | PI4KB or PI4KA | 10358929, 11493657, 7961848, 9211928
1-Phosphatidylinositol-4-Phosphate 5-Kinase | ATP + phosphatidylinositol-3,5-bisphosphate -> ADP + H+ + phosphatidylinositol-3,4,5-trisphosphate | endoplasmic reticulum | 2.7.1.68 | PIP4K2A or PIP4K2C or PIP4K2B | 10231032, 10358929, 11493657, 9211928 Closed in the default model.
Phosphatidylinositol-3,4,5-Trisphosphate 3-Phosphatase | H2O + phosphatidylinositol-3,4,5-trisphosphate -> phosphatidylinositol-3,5-bisphosphate + Pi | endoplasmic reticulum | 3.1.3.67 | TPTE2 | 7556092 Closed in the default model.

Genes: OXSM, PIP4K2A, PIP4K2C, PIP4K2B, PI4KB, PI4KA, TPTE2, PLD2, PLD1

Subsystem: Phosphatidylinositol phosphate metabolism